Glycine and Serine Metabolism in Lactobacillus plantarum WCFS1
Subsystem of EMBL GEMs Lactobacillus plantarum WCFS1, a genome-scale metabolic model of Lactobacillus plantarum WCFS1. It holds 11 reactions and 12 genes.
The model file names no subsystems; reactions are grouped by the subsystem or pathway that their identifiers have in BiGG, VMH, KEGG or MetaCyc, so a group may be only a fragment of its pathway.

reaction | equation | compartment | EC | gene rule | PMID
AGTi: Alanine glyoxylate aminotransferase  irreversible | L-Alanine + Glyoxylate <-> Glycine + Pyruvate | cytosol | 2.6.1.44 | YP_004888698.1 | -
GHMT2r: Glycine hydroxymethyltransferase, reversible | L-Serine + 5,6,7,8-Tetrahydrofolate <-> Glycine + H2O + 5,10-Methylenetetrahydrofolate | cytosol | 2.1.2.1 | YP_004890075.1 | -
GLYAT: Glycine C-acetyltransferase | Acetyl-CoA + Glycine <-> L-2-Amino-3-oxobutanoate + CoA | cytosol | 2.3.1.37 | - | -
DSERDHr: D-serine dehydrogenase | NADP+ + D-Serine <-> 2-Aminomalonate semialdehyde + H+ + NADPH | cytosol | - | YP_004890597.1 or YP_004890654.1 | -
LSERDHr: L-serine dehydrogenase | NADP+ + L-Serine <-> 2-Aminomalonate semialdehyde + H+ + NADPH | cytosol | 1.1.1.276 | YP_004890597.1 or YP_004890654.1 | -
GLYCK2: Glycerate kinase | ATP + (R)-Glycerate -> D-Glycerate 2-phosphate + ADP + H+ | cytosol | 2.7.1.31 | YP_004890791.1 | -
PGCD: Phosphoglycerate dehydrogenase | 3-Phospho-D-glycerate + NAD+ -> 3-Phosphohydroxypyruvate + H+ + NADH | cytosol | 1.1.1.95 | YP_004888255.1 or YP_004890410.1 | -
PSERT: Phosphoserine transaminase | 3-Phosphohydroxypyruvate + L-Glutamate -> 2-Oxoglutarate + O-Phospho-L-serine | cytosol | 2.6.1.52 | YP_004888256.1 or YP_004888698.1 | -
PSP_L: Phosphoserine phosphatase (L-serine) | H2O + O-Phospho-L-serine -> Phosphate + L-Serine | cytosol | 3.1.3.3 | YP_004890190.1 | -
SERD_L: L-serine deaminase | L-Serine -> Ammonium + Pyruvate | cytosol | 4.3.1.19 | YP_004888512.1 and YP_004888513.1 | -
SERD_D: D-serine deaminase | D-Serine -> Ammonium + Pyruvate | cytosol | 4.3.1.18 | YP_004890398.1 | -